Glycerophospholipid metabolism in Clostridium symbiosum WAL 14673
Subsystem of AGORA2 Clostridium symbiosum WAL 14673, a genome-scale metabolic model of Clostridium symbiosum WAL 14673, version 2.01. It holds 128 reactions and 20 genes.

reaction | equation | compartment | EC | gene rule | PMID
14-methyl-hexa-decanoyl-ACP[acyl-carrier-protein] transferase | 14-methyl-hexa-decanoyl-ACP + CoA <-> acyl carrier protein + fa12coa,Anteiso-C17:0 CoA Anteisoheptadecanoyl-CoA | cytosol | 2.3.1.180 | 742741.3.peg.639 | -
2-methylbutanoyl-CoA[acyl-carrier-protein] transferase | 2-methylbutanoyl-CoA(4-) + acyl carrier protein <-> 2-methylbutanoyl-ACP,2-methylbutyryl-ACP + CoA | cytosol | 2.3.1.180 | 742741.3.peg.639 | -
12-methyl-tetra-decanoyl-ACP[acyl-carrier-protein] transferase | 12-methyl-tetra-decanoyl-ACP + CoA <-> acyl carrier protein + fa4coa,Anteiso-C15:0 CoA Anteisopentadecanoyl-CoA | cytosol | 2.3.1.180 | 742741.3.peg.639 | -
2-methylpropionyl-CoA[acyl-carrier-protein] transferase | acyl carrier protein + isobutyryl-CoA(4-) <-> 2-methylpropionyl-ACP,isobutyryl-ACP + CoA | cytosol | 2.3.1.180 | 742741.3.peg.639 | -
14-methyl-pentadecanoyl-ACP[acyl-carrier-protein] transferase | 14-methyl-pentadecanoyl-ACP + CoA <-> acyl carrier protein + fa6coa,Iso-C16:0 CoA Isohexadecanoyl-CoA | cytosol | 2.3.1.180 | 742741.3.peg.639 | -
15-methyl-hexa-decanoyl-ACP[acyl-carrier-protein] transferase | 15-methyl-hexa-decanoyl-ACP + CoA <-> acyl carrier protein + fa11coa, Iso-C17:0 CoA Isoheptadecanoyl-CoA | cytosol | 2.3.1.180 | 742741.3.peg.639 | -
13-methyl-tetra-decanoyl-ACP[acyl-carrier-protein] transferase | 13-methyl-tetra-decanoyl-ACP + CoA <-> acyl carrier protein + fa3coa,Iso-C15:0 CoA Isopentadecanoyl-CoA | cytosol | 2.3.1.180 | 742741.3.peg.639 | -
12-methyl-tridecanoyl-ACP[acyl-carrier-protein] transferase | 12-methyl-tridecanoyl-ACP + CoA <-> acyl carrier protein + fa1coa,Iso-C14:0 CoA Isotetradecanoyl-CoA | cytosol | 2.3.1.180 | 742741.3.peg.639 | -
3-methylbutanoyl-CoA[acyl-carrier-protein] transferase | acyl carrier protein + Isovaleryl-CoA <-> 3-methylbutanoyl-ACP,isovaleryl-ACP + CoA | cytosol | 2.3.1.180 | 742741.3.peg.639 | -
hexadecanoyl-ACP[acyl-carrier-protein] transferase | CoA + Palmitoyl-ACP (n-C16:0ACP) <-> acyl carrier protein + Palmitoyl-CoA (n-C16:0CoA) | cytosol | 2.3.1.180 | 742741.3.peg.639 | -
stearyl-ACP[acyl-carrier-protein] transferase | CoA + Octadecanoyl-ACP (n-C18:0ACP) <-> acyl carrier protein + Stearoyl-CoA (n-C18:0CoA) | cytosol | 2.3.1.180 | 742741.3.peg.639 | -
tetradecanoyl-ACP[acyl-carrier-protein] transferase | CoA + Myristoyl-ACP (n-C14:0ACP) <-> acyl carrier protein + Tetradecanoyl-CoA (n-C14:0CoA) | cytosol | 2.3.1.180 | 742741.3.peg.639 | -
myristoyl-1-acylglycerol-3-phosphate O-acyltransferase | 1-tetradecanoyl-sn-glycerol 3-phosphate + Tetradecanoyl-CoA (n-C14:0CoA) -> CoA + 1,2-ditetradecanoyl-sn-glycerol 3-phosphate | cytosol | 2.3.1.51 | 742741.3.peg.4360 or 742741.3.peg.757 | -
CDP-diacylglycerol synthetase (n-C14:0) | CTP + H+ + 1,2-ditetradecanoyl-sn-glycerol 3-phosphate -> CDP-1,2-ditetradecanoylglycerol + Diphosphate | cytosol | 2.7.7.41 | 742741.3.peg.1172 | -
Phosphatidylglycerol synthase (n-C14:0) | CDP-1,2-ditetradecanoylglycerol + Glycerol 3-phosphate -> CMP + H+ + Phosphatidylglycerophosphate (ditetradecanoyl, n-C14:0) | cytosol | 2.7.8.5 | 742741.3.peg.1097 | -
stearoyl-1-acylglycerol-3-phosphate O-acyltransferase | 1-octadecanoyl-sn-glycerol 3-phosphate + Stearoyl-CoA (n-C18:0CoA) -> CoA + 1,2-dioctadecanoyl-sn-glycerol 3-phosphate | cytosol | 2.3.1.51 | 742741.3.peg.4360 or 742741.3.peg.757 | -
CDP-diacylglycerol synthetase (n-C18:0) | CTP + H+ + 1,2-dioctadecanoyl-sn-glycerol 3-phosphate -> CDP-1,2-dioctadecanoylglycerol + Diphosphate | cytosol | 2.7.7.41 | 742741.3.peg.1172 | -
Phosphatidylglycerol synthase (n-C18:0) | CDP-1,2-dioctadecanoylglycerol + Glycerol 3-phosphate -> CMP + H+ + Phosphatidylglycerophosphate (dioctadecanoyl, n-C18:0) | cytosol | 2.7.8.5 | 742741.3.peg.1097 | -
palmitoyl-1-acylglycerol-3-phosphate O-acyltransferase | 1-hexadecanoyl-sn-glycerol 3-phosphate + Palmitoyl-CoA (n-C16:0CoA) -> CoA + 1,2-dihexadecanoyl-sn-glycerol 3-phosphate | cytosol | 2.3.1.51 | 742741.3.peg.4360 or 742741.3.peg.757 | -
CDP-diacylglycerol synthetase (n-C16:0) | CTP + H+ + 1,2-dihexadecanoyl-sn-glycerol 3-phosphate -> CDP-1,2-dihexadecanoylglycerol + Diphosphate | cytosol | 2.7.7.41 | 742741.3.peg.1172 | -
Phosphatidylglycerol synthase (n-C16:0) | CDP-1,2-dihexadecanoylglycerol + Glycerol 3-phosphate -> CMP + H+ + Phosphatidylglycerophosphate (dihexadecanoyl, n-C16:0) | cytosol | 2.7.8.5 | 742741.3.peg.1097 | -
isotetradecanoyl-1-acylglycerol-3-phosphate O-acyltransferase | 1-isotetradecanoyl-sn-glycerol 3-phosphate (12-methyl-tridecanoyl, iso-C14) + fa1coa,Iso-C14:0 CoA Isotetradecanoyl-CoA -> CoA + H+ + 1,2-diisotetradecanoyl-sn-glycerol 3-phosphate (12-methyl-tridecanoyl, iso-C14) | cytosol | 2.3.1.51 | 742741.3.peg.4360 or 742741.3.peg.757 | -
isotetradecanoyl-phosphatidate cytidylyltransferase | CTP + H+ + 1,2-diisotetradecanoyl-sn-glycerol 3-phosphate (12-methyl-tridecanoyl, iso-C14) -> CDP-1,2-diisotetradecanoylglycerol (12-methyl-tridecanoyl, iso-C14) + Diphosphate | cytosol | 2.7.7.41 | 742741.3.peg.1172 | -
isotetradecanoyl-CDPdiacylglycerolsn-glycerol-3-phosphate 3-phosphatidyltransferase | CDP-1,2-diisotetradecanoylglycerol (12-methyl-tridecanoyl, iso-C14) + Glycerol 3-phosphate -> CMP + H+ + Phosphatidylglycerophosphate (12-methyltridecanoyl, iso-C14) | cytosol | 2.7.8.5 | 742741.3.peg.1097 | -
isotetradecanoyl-glycerol-3-phosphate O-acyltransferase | Glycerol 3-phosphate + H+ + fa1coa,Iso-C14:0 CoA Isotetradecanoyl-CoA -> 1-isotetradecanoyl-sn-glycerol 3-phosphate (12-methyl-tridecanoyl, iso-C14) + CoA | cytosol | 2.3.1.15 | 742741.3.peg.1081 and 742741.3.peg.1185 | -
isopentadecanoyl-1-acylglycerol-3-phosphate O-acyltransferase | 1-isopentadecanoyl-sn-glycerol 3-phosphate (13-methyl-tetradecanoyl, iso-C15) + fa3coa,Iso-C15:0 CoA Isopentadecanoyl-CoA -> CoA + H+ + 1,2-diisopentadecanoyl-sn-glycerol 3-phosphate (13-methyl-tetradecanoyl, iso-C15) | cytosol | 2.3.1.51 | 742741.3.peg.4360 or 742741.3.peg.757 | -
isopentadecanoyl-phosphatidate cytidylyltransferase | CTP + H+ + 1,2-diisopentadecanoyl-sn-glycerol 3-phosphate (13-methyl-tetradecanoyl, iso-C15) -> CDP-1,2-diisopentadecanoylglycerol (13-methyl-tetradecanoyl, iso-C15) + Diphosphate | cytosol | 2.7.7.41 | 742741.3.peg.1172 | -
isopentadecanoyl-CDPdiacylglycerolsn-glycerol-3-phosphate 3-phosphatidyltransferase | CDP-1,2-diisopentadecanoylglycerol (13-methyl-tetradecanoyl, iso-C15) + Glycerol 3-phosphate -> CMP + H+ + Phosphatidylglycerophosphate (13-methyltetradecanoyl, iso-C15) | cytosol | 2.7.8.5 | 742741.3.peg.1097 | -
isopentadecanoyl-glycerol-3-phosphate O-acyltransferase | Glycerol 3-phosphate + H+ + fa3coa,Iso-C15:0 CoA Isopentadecanoyl-CoA -> 1-isopentadecanoyl-sn-glycerol 3-phosphate (13-methyl-tetradecanoyl, iso-C15) + CoA | cytosol | 2.3.1.15 | 742741.3.peg.1081 and 742741.3.peg.1185 | -
isoheptadecanoyl-1-acylglycerol-3-phosphate O-acyltransferase | 1-isoheptadecanoyl-sn-glycerol 3-phosphate (15-methyl-hexadecanoyl, iso-C17) + fa11coa, Iso-C17:0 CoA Isoheptadecanoyl-CoA -> CoA + 1,2-diisoheptadecanoyl-sn-glycerol 3-phosphate (15-methyl-hexadecanoyl, iso-C17) | cytosol | 2.3.1.51 | 742741.3.peg.4360 or 742741.3.peg.757 | -
isoheptadecanoyl-phosphatidate cytidylyltransferase | CTP + H+ + 1,2-diisoheptadecanoyl-sn-glycerol 3-phosphate (15-methyl-hexadecanoyl, iso-C17) -> CDP-1,2-diisoheptadecanoylglycerol (15-methyl-hexadecanoyl, iso-C17) + Diphosphate | cytosol | 2.7.7.41 | 742741.3.peg.1172 | -
isoheptadecanoyl-CDPdiacylglycerolsn-glycerol-3-phosphate 3-phosphatidyltransferase | CDP-1,2-diisoheptadecanoylglycerol (15-methyl-hexadecanoyl, iso-C17) + Glycerol 3-phosphate -> CMP + H+ + Phosphatidylglycerophosphate (15-methyl-hexadecanoyl, iso-C17) | cytosol | 2.7.8.5 | 742741.3.peg.1097 | -
isoheptadecanoyl-glycerol-3-phosphate O-acyltransferase | Glycerol 3-phosphate + fa11coa, Iso-C17:0 CoA Isoheptadecanoyl-CoA -> 1-isoheptadecanoyl-sn-glycerol 3-phosphate (15-methyl-hexadecanoyl, iso-C17) + CoA | cytosol | 2.3.1.15 | 742741.3.peg.1081 and 742741.3.peg.1185 | -
isohexadecanoyl-1-acylglycerol-3-phosphate O-acyltransferase | 1-isohexadecanoyl-sn-glycerol 3-phosphate (14-methyl-pentadecanoyl, iso-C16) + fa6coa,Iso-C16:0 CoA Isohexadecanoyl-CoA -> CoA + H+ + 1,2-diisohexadecanoyl-sn-glycerol 3-phosphate (14-methyl-pentadecanoyl, iso-C16) | cytosol | 2.3.1.51 | 742741.3.peg.4360 or 742741.3.peg.757 | -
isohexadecanoyl-phosphatidate cytidylyltransferase | CTP + H+ + 1,2-diisohexadecanoyl-sn-glycerol 3-phosphate (14-methyl-pentadecanoyl, iso-C16) -> CDP-1,2-diisohexadecanoylglycerol (14-methyl-pentadecanoyl, iso-C16) + Diphosphate | cytosol | 2.7.7.41 | 742741.3.peg.1172 | -
isohexadecanoyl-CDPdiacylglycerolsn-glycerol-3-phosphate 3-phosphatidyltransferase | CDP-1,2-diisohexadecanoylglycerol (14-methyl-pentadecanoyl, iso-C16) + Glycerol 3-phosphate -> CMP + H+ + Phosphatidylglycerophosphate (14-methylpentadecanoyl, iso-C16) | cytosol | 2.7.8.5 | 742741.3.peg.1097 | -
isohexadecanoyl-glycerol-3-phosphate O-acyltransferase | Glycerol 3-phosphate + H+ + fa6coa,Iso-C16:0 CoA Isohexadecanoyl-CoA -> 1-isohexadecanoyl-sn-glycerol 3-phosphate (14-methyl-pentadecanoyl, iso-C16) + CoA | cytosol | 2.3.1.15 | 742741.3.peg.1081 and 742741.3.peg.1185 | -
anteisopentadecanoyl-1-acylglycerol-3-phosphate O-acyltransferase | 1-anteisopentadecanoyl-sn-glycerol 3-phosphate (12-methyl-tetradecanoyl, anteiso-C15) + fa4coa,Anteiso-C15:0 CoA Anteisopentadecanoyl-CoA -> CoA + H+ + 1,2-dianteisopentadecanoyl-sn-glycerol 3-phosphate (12-methyl-tetradecanoyl, anteiso-C15) | cytosol | 2.3.1.51 | 742741.3.peg.4360 or 742741.3.peg.757 | -
anteisopentadecanoyl-phosphatidate cytidylyltransferase | CTP + H+ + 1,2-dianteisopentadecanoyl-sn-glycerol 3-phosphate (12-methyl-tetradecanoyl, anteiso-C15) -> CDP-1,2-dianteisopentadecanoylglycerol (12-methyl-tetradecanoyl, anteiso-C15) + Diphosphate | cytosol | 2.7.7.41 | 742741.3.peg.1172 | -
anteisopentadecanoyl-CDPdiacylglycerolsn-glycerol-3-phosphate 3-phosphatidyltransferase | CDP-1,2-dianteisopentadecanoylglycerol (12-methyl-tetradecanoyl, anteiso-C15) + Glycerol 3-phosphate -> CMP + H+ + Phosphatidylglycerophosphate (12-methyl-tetradecanoyl, anteiso-C15) | cytosol | 2.7.8.5 | 742741.3.peg.1097 | -
anteisopentadecanoyl-glycerol-3-phosphate O-acyltransferase | fa4coa,Anteiso-C15:0 CoA Anteisopentadecanoyl-CoA + Glycerol 3-phosphate + H+ -> 1-anteisopentadecanoyl-sn-glycerol 3-phosphate (12-methyl-tetradecanoyl, anteiso-C15) + CoA | cytosol | 2.3.1.15 | 742741.3.peg.1081 and 742741.3.peg.1185 | -
anteisoheptadecanoyl-1-acylglycerol-3-phosphate O-acyltransferase | 1-anteisoheptadecanoyl-sn-glycerol 3-phosphate (14-methyl-hexadecanoyl, anteiso-C17) + fa12coa,Anteiso-C17:0 CoA Anteisoheptadecanoyl-CoA -> CoA + 1,2-dianteisoheptadecanoyl-sn-glycerol 3-phosphate (14-methyl-hexadecanoyl, anteiso-C17) | cytosol | 2.3.1.51 | 742741.3.peg.4360 or 742741.3.peg.757 | -
anteisoheptadecanoyl-phosphatidate cytidylyltransferase | CTP + H+ + 1,2-dianteisoheptadecanoyl-sn-glycerol 3-phosphate (14-methyl-hexadecanoyl, anteiso-C17) -> CDP-1,2-dianteisoheptadecanoylglycerol (14-methyl-hexadecanoyl, anteiso-C17) + Diphosphate | cytosol | 2.7.7.41 | 742741.3.peg.1172 | -
anteisoheptadecanoyl-CDPdiacylglycerolsn-glycerol-3-phosphate 3-phosphatidyltransferase | CDP-1,2-dianteisoheptadecanoylglycerol (14-methyl-hexadecanoyl, anteiso-C17) + Glycerol 3-phosphate -> CMP + H+ + Phosphatidylglycerophosphate (14-methyl-hexadecanoyl, anteiso-C17) | cytosol | 2.7.8.5 | 742741.3.peg.1097 | -
anteisoheptadecanoyl-glycerol-3-phosphate O-acyltransferase | fa12coa,Anteiso-C17:0 CoA Anteisoheptadecanoyl-CoA + Glycerol 3-phosphate -> 1-anteisoheptadecanoyl-sn-glycerol 3-phosphate (14-methyl-hexadecanoyl, anteiso-C17) + CoA | cytosol | 2.3.1.15 | 742741.3.peg.1081 and 742741.3.peg.1185 | -
6-carboxyhexanoate-CoA ligase | ATP + CoA + Pimelate -> AMP + Pimeloyl-CoA + Diphosphate | cytosol | 6.2.1.14 | - | -
myristoyl-cardiolipin synthase | 2 Phosphatidylglycerol (ditetradecanoyl, n-C14:0) <-> cardiolipin (tetratetradecanoyl, n-C14:0) + Glycerol | cytosol | 2.7.8.- | 742741.3.peg.1162 or 742741.3.peg.756 | -
palmitoyl-cardiolipin synthase | 2 Phosphatidylglycerol (dihexadecanoyl, n-C16:0) <-> cardiolipin (tetrahexadecanoyl, n-C16:0) + Glycerol | cytosol | 2.7.8.- | 742741.3.peg.1162 or 742741.3.peg.756 | -
stearoyl-cardiolipin synthase | 2 Phosphatidylglycerol (dioctadecanoyl, n-C18:0) <-> cardiolipin (tetraoctadecanoyl, n-C18:0) + Glycerol | cytosol | 2.7.8.- | 742741.3.peg.1162 or 742741.3.peg.756 | -
anteisopentadecanoyl-cardiolipin synthase | 2 Phosphatidylglycerol (12-methyl-tetradecanoyl, anteiso-C15) <-> cardiolipin (12-methyl-tetradecanoyl, anteiso-C15) + Glycerol | cytosol | 2.7.8.- | 742741.3.peg.1162 or 742741.3.peg.756 | -
anteisoheptadecanoyl-cardiolipin synthase | 2 Phosphatidylglycerol (14-methyl-hexadecanoyl, anteiso-C17) <-> cardiolipin (14-methyl-hexadecanoyl, anteiso-C17) + Glycerol | cytosol | 2.7.8.- | 742741.3.peg.1162 or 742741.3.peg.756 | -
isotetradecanoyl-cardiolipin synthase | 2 Phosphatidylglycerol (12-methyltridecanoyl, iso-C14) <-> cardiolipin (12-methyl-tridecanoyl, iso-C14) + Glycerol | cytosol | 2.7.8.- | 742741.3.peg.1162 or 742741.3.peg.756 | -
isopentadecanoyl-cardiolipin synthase | 2 Phosphatidylglycerol (13-methyltetradecanoyl, iso-C15) <-> cardiolipin (13-methyl-tetradecanoyl, iso-C15) + Glycerol | cytosol | 2.7.8.- | 742741.3.peg.1162 or 742741.3.peg.756 | -
isohexadecanoyl-cardiolipin synthase | 2 Phosphatidylglycerol (14-methylpentadecanoyl, iso-C16) <-> cardiolipin (14-methyl-pentadecanoyl, iso-C16) + Glycerol | cytosol | 2.7.8.- | 742741.3.peg.1162 or 742741.3.peg.756 | -
isoheptadecanoyl-cardiolipin synthase | 2 Phosphatidylglycerol (15-methyl-hexadecanoyl, iso-C17) <-> cardiolipin (15-methyl-hexadecanoyl, iso-C17) + Glycerol | cytosol | 2.7.8.- | 742741.3.peg.1162 or 742741.3.peg.756 | -
Glycerol dehydrogenase | Glycerol + NAD+ -> glycerone + H+ + NADH | cytosol | 1.1.1.6 | 742741.3.peg.2533 | -
dihydroxyacetone kinase | ATP + glycerone -> ADP + Dihydroxyacetone phosphate + H+ | cytosol | 2.7.1.29 | 742741.3.peg.154 or 742741.3.peg.900 | -
Glycerol-3-Phosphate Dehydrogenase (NAD) | Glycerol 3-phosphate + NAD+ <-> Dihydroxyacetone phosphate + H+ + NADH | cytosol | 1.1.1.94 | 742741.3.peg.1080 | -
Glycerol Kinase | ATP + Glycerol -> ADP + Glycerol 3-phosphate + H+ | cytosol | 2.7.1.30 | 742741.3.peg.4514 | -
glycerol-3-phosphate acyltransferase (C12:0) | Dodecanoyl-ACP (n-C12:0ACP) + Glycerol 3-phosphate -> 1-acyl-sn-glycerol 3-phosphate(2-) + acyl carrier protein | cytosol | 2.3.1.15 | 742741.3.peg.1081 and 742741.3.peg.1185 | -
1-tetradecanoyl-sn-glycerol 3-phosphate O-acyltransferase (n-C12:0) | 1-acyl-sn-glycerol 3-phosphate(2-) + Dodecanoyl-ACP (n-C12:0ACP) -> acyl carrier protein + 1,2-didodecanoyl-sn-glycerol 3-phosphate | cytosol | 2.3.1.51 | 742741.3.peg.4360 or 742741.3.peg.757 | -
CDP-diacylglycerol synthetase (n-C12:0) | CTP + H+ + 1,2-didodecanoyl-sn-glycerol 3-phosphate -> CDP-1,2-didodecanoylglycerol + Diphosphate | cytosol | 2.7.7.41 | 742741.3.peg.1172 | -
Phosphatidylglycerol synthase (n-C12:0) | CDP-1,2-didodecanoylglycerol + Glycerol 3-phosphate -> CMP + H+ + Phosphatidylglycerophosphate (didodecanoyl, n-C12:0) | cytosol | 2.7.8.5 | 742741.3.peg.1097 | -
Lysophospholipase L1 (2-acylglycerophosphotidate, n-C12:0) | 1-acyl-sn-glycerol 3-phosphate(2-) + H2O -> laurate + Glycerol 3-phosphate + H+ | cytosol | 3.1.1.5 | 742741.3.peg.1504 or 742741.3.peg.490 | -
glycerol-3-phosphate acyltransferase (C14:0) | Glycerol 3-phosphate + Myristoyl-ACP (n-C14:0ACP) -> 1-tetradecanoyl-sn-glycerol 3-phosphate + acyl carrier protein | cytosol | 2.3.1.15 | 742741.3.peg.1081 and 742741.3.peg.1185 | -
1-tetradecanoyl-sn-glycerol 3-phosphate O-acyltransferase (n-C14:0) | 1-tetradecanoyl-sn-glycerol 3-phosphate + Myristoyl-ACP (n-C14:0ACP) -> acyl carrier protein + 1,2-ditetradecanoyl-sn-glycerol 3-phosphate | cytosol | 2.3.1.51 | 742741.3.peg.4360 or 742741.3.peg.757 | -
Lysophospholipase L1 (2-acylglycerophosphotidate, n-C14:0) | 1-tetradecanoyl-sn-glycerol 3-phosphate + H2O -> Glycerol 3-phosphate + H+ + tetradecanoate (n-C14:0) | cytosol | 3.1.1.5 | 742741.3.peg.1504 or 742741.3.peg.490 | -
glycerol-3-phosphate acyltransferase (C14:1) | Glycerol 3-phosphate + cis-tetradec-7-enoyl-[acyl-carrier protein] (n-C14:1) -> 1-tetradec-7-enoyl-sn-glycerol 3-phosphate + acyl carrier protein | cytosol | 2.3.1.15 | 742741.3.peg.1081 and 742741.3.peg.1185 | -
1-tetradec-7-enoyl-sn-glycerol 3-phosphate O-acyltransferase (n-C14:1) | 1-tetradec-7-enoyl-sn-glycerol 3-phosphate + cis-tetradec-7-enoyl-[acyl-carrier protein] (n-C14:1) -> acyl carrier protein + 1,2-ditetradec-7-enoyl-sn-glycerol 3-phosphate | cytosol | 2.3.1.51 | 742741.3.peg.4360 or 742741.3.peg.757 | -
CDP-diacylglycerol synthetase (n-C14:1) | CTP + H+ + 1,2-ditetradec-7-enoyl-sn-glycerol 3-phosphate -> CDP-1,2-ditetradec-7-enoylglycerol + Diphosphate | cytosol | 2.7.7.41 | 742741.3.peg.1172 | -
Phosphatidylglycerol synthase (n-C14:1) | CDP-1,2-ditetradec-7-enoylglycerol + Glycerol 3-phosphate -> CMP + H+ + Phosphatidylglycerophosphate (ditetradec-7-enoyl, n-C14:1) | cytosol | 2.7.8.5 | 742741.3.peg.1097 | -
Lysophospholipase L1 (2-acylglycerophosphotidate, n-C14:1) | 1-tetradec-7-enoyl-sn-glycerol 3-phosphate + H2O -> Glycerol 3-phosphate + H+ + tetradecenoate (n-C14:1) | cytosol | 3.1.1.5 | 742741.3.peg.1504 or 742741.3.peg.490 | -
glycerol-3-phosphate acyltransferase (C16:0) | Glycerol 3-phosphate + Palmitoyl-ACP (n-C16:0ACP) -> 1-hexadecanoyl-sn-glycerol 3-phosphate + acyl carrier protein | cytosol | 2.3.1.15 | 742741.3.peg.1081 and 742741.3.peg.1185 | -
1-hexadecanoyl-sn-glycerol 3-phosphate O-acyltransferase (n-C16:0) | 1-hexadecanoyl-sn-glycerol 3-phosphate + Palmitoyl-ACP (n-C16:0ACP) -> acyl carrier protein + 1,2-dihexadecanoyl-sn-glycerol 3-phosphate | cytosol | 2.3.1.51 | 742741.3.peg.4360 or 742741.3.peg.757 | -
Lysophospholipase L1 (2-acylglycerophosphotidate, n-C16:0) | 1-hexadecanoyl-sn-glycerol 3-phosphate + H2O -> Glycerol 3-phosphate + H+ + Hexadecanoate (n-C16:0) | cytosol | 3.1.1.5 | 742741.3.peg.1504 or 742741.3.peg.490 | -
glycerol-3-phosphate acyltransferase (C16:1) | Glycerol 3-phosphate + cis-hexadec-9-enoyl-[acyl-carrier protein] (n-C16:1) -> 1-hexadec-9-enoyl-sn-glycerol 3-phosphate + acyl carrier protein | cytosol | 2.3.1.15 | 742741.3.peg.1081 and 742741.3.peg.1185 | -
1-hexadec-7-enoyl-sn-glycerol 3-phosphate O-acyltransferase (n-C16:1) | 1-hexadec-9-enoyl-sn-glycerol 3-phosphate + cis-hexadec-9-enoyl-[acyl-carrier protein] (n-C16:1) -> acyl carrier protein + 1,2-dihexadec-9-enoyl-sn-glycerol 3-phosphate | cytosol | 2.3.1.51 | 742741.3.peg.4360 or 742741.3.peg.757 | -
CDP-diacylglycerol synthetase (n-C16:1) | CTP + H+ + 1,2-dihexadec-9-enoyl-sn-glycerol 3-phosphate -> CDP-1,2-dihexadec-9-enoylglycerol + Diphosphate | cytosol | 2.7.7.41 | 742741.3.peg.1172 | -
Phosphatidylglycerol synthase (n-C16:1) | CDP-1,2-dihexadec-9-enoylglycerol + Glycerol 3-phosphate -> CMP + H+ + Phosphatidylglycerophosphate (dihexadec-9-enoyl, n-C16:1) | cytosol | 2.7.8.5 | 742741.3.peg.1097 | -
Lysophospholipase L1 (2-acylglycerophosphotidate, n-C16:1) | 1-hexadec-9-enoyl-sn-glycerol 3-phosphate + H2O -> Glycerol 3-phosphate + H+ + Hexadecenoate (n-C16:1) | cytosol | 3.1.1.5 | 742741.3.peg.1504 or 742741.3.peg.490 | -
glycerol-3-phosphate acyltransferase (C18:0) | Glycerol 3-phosphate + Octadecanoyl-ACP (n-C18:0ACP) -> 1-octadecanoyl-sn-glycerol 3-phosphate + acyl carrier protein | cytosol | 2.3.1.15 | 742741.3.peg.1081 and 742741.3.peg.1185 | -
1-octadecanoyl-sn-glycerol 3-phosphate O-acyltransferase (n-C18:0) | 1-octadecanoyl-sn-glycerol 3-phosphate + Octadecanoyl-ACP (n-C18:0ACP) -> acyl carrier protein + 1,2-dioctadecanoyl-sn-glycerol 3-phosphate | cytosol | 2.3.1.51 | 742741.3.peg.4360 or 742741.3.peg.757 | -
Lysophospholipase L1 (2-acylglycerophosphotidate, n-C18:0) | 1-octadecanoyl-sn-glycerol 3-phosphate + H2O -> Glycerol 3-phosphate + H+ + octadecanoate (n-C18:0) | cytosol | 3.1.1.5 | 742741.3.peg.1504 or 742741.3.peg.490 | -
glycerol-3-phosphate acyltransferase (C18:1) | Glycerol 3-phosphate + cis-octadec-11-enoyl-[acyl-carrier protein] (n-C18:1) -> 1-octadec-11-enoyl-sn-glycerol 3-phosphate + acyl carrier protein | cytosol | 2.3.1.15 | 742741.3.peg.1081 and 742741.3.peg.1185 | -
1-octadec-7-enoyl-sn-glycerol 3-phosphate O-acyltransferase (n-C18:1) | 1-octadec-11-enoyl-sn-glycerol 3-phosphate + cis-octadec-11-enoyl-[acyl-carrier protein] (n-C18:1) -> acyl carrier protein + 1,2-dioctadec-11-enoyl-sn-glycerol 3-phosphate | cytosol | 2.3.1.51 | 742741.3.peg.4360 or 742741.3.peg.757 | -
CDP-diacylglycerol synthetase (n-C18:1) | CTP + H+ + 1,2-dioctadec-11-enoyl-sn-glycerol 3-phosphate -> CDP-1,2-dioctadec-11-enoylglycerol + Diphosphate | cytosol | 2.7.7.41 | 742741.3.peg.1172 | -
Phosphatidylglycerol synthase (n-C18:1) | CDP-1,2-dioctadec-11-enoylglycerol + Glycerol 3-phosphate -> CMP + H+ + Phosphatidylglycerophosphate (dioctadec-11-enoyl, n-C18:1) | cytosol | 2.7.8.5 | 742741.3.peg.1097 | -
Lysophospholipase L1 (2-acylglycerophosphotidate, n-C18:1) | 1-octadec-11-enoyl-sn-glycerol 3-phosphate + H2O -> Glycerol 3-phosphate + H+ + octadecenoate (n-C18:1) | cytosol | 3.1.1.5 | 742741.3.peg.1504 or 742741.3.peg.490 | -
glycerol-3-phosphate cytidylyltransferase | CTP + Glycerol 3-phosphate + H+ -> CDPglycerol + Diphosphate | cytosol | 2.7.7.39 | 742741.3.peg.2507 | -
glycerol-3-phosphate dehydrogenase (NADP) | Glycerol 3-phosphate + NADP+ -> Dihydroxyacetone phosphate + H+ + NADPH | cytosol | 1.1.1.94 | 742741.3.peg.1080 | -
Glycerophosphodiester Phosphodiesterase (Glycerophosphocholine) | sn-Glycero-3-phosphocholine + H2O -> Choline + Glycerol 3-phosphate + H+ | cytosol | 3.1.4.2, 3.1.4.46 | 742741.3.peg.2093 or 742741.3.peg.4520 or 742741.3.peg.718 | -
Lysophospholipase L1 (2-acylglycerophosphoethanolamine, n-C12:0) | 1-Acyl-sn-glycero-3-phosphoethanolamine (n-C12:0) + H2O -> laurate + sn-Glycero-3-phosphoethanolamine + H+ | cytosol | 3.1.1.5 | 742741.3.peg.1504 or 742741.3.peg.490 | -
Glycerophosphodiester phosphodiesterase (Glycerophosphoethanolamine) | sn-Glycero-3-phosphoethanolamine + H2O -> Ethanolamine + Glycerol 3-phosphate + H+ | cytosol | 3.1.4.46 | 742741.3.peg.2093 or 742741.3.peg.4520 or 742741.3.peg.718 | -
Lysophospholipase L1 (2-acylglycerophosphoethanolamine, n-C14:0) | 1-Acyl-sn-glycero-3-phosphoethanolamine (n-C14:0) + H2O -> sn-Glycero-3-phosphoethanolamine + H+ + tetradecanoate (n-C14:0) | cytosol | 3.1.1.5 | 742741.3.peg.1504 or 742741.3.peg.490 | -
Lysophospholipase L1 (2-acylglycerophosphoethanolamine, n-C14:1) | 1-Acyl-sn-glycero-3-phosphoethanolamine (n-C14:1) + H2O -> sn-Glycero-3-phosphoethanolamine + H+ + tetradecenoate (n-C14:1) | cytosol | 3.1.1.5 | 742741.3.peg.1504 or 742741.3.peg.490 | -
Lysophospholipase L1 (2-acylglycerophosphoethanolamine, n-C16:0) | 1-Acyl-sn-glycero-3-phosphoethanolamine (n-C16:0) + H2O -> sn-Glycero-3-phosphoethanolamine + H+ + Hexadecanoate (n-C16:0) | cytosol | 3.1.1.5 | 742741.3.peg.1504 or 742741.3.peg.490 | -
Lysophospholipase L1 (2-acylglycerophosphoethanolamine, n-C16:1) | 1-Acyl-sn-glycero-3-phosphoethanolamine (n-C16:1) + H2O -> sn-Glycero-3-phosphoethanolamine + H+ + Hexadecenoate (n-C16:1) | cytosol | 3.1.1.5 | 742741.3.peg.1504 or 742741.3.peg.490 | -
Lysophospholipase L1 (2-acylglycerophosphoethanolamine, n-C18:0) | 1-Acyl-sn-glycero-3-phosphoethanolamine (n-C18:0) + H2O -> sn-Glycero-3-phosphoethanolamine + H+ + octadecanoate (n-C18:0) | cytosol | 3.1.1.5 | 742741.3.peg.1504 or 742741.3.peg.490 | -
Lysophospholipase L1 (2-acylglycerophosphoethanolamine, n-C18:1) | 1-Acyl-sn-glycero-3-phosphoethanolamine (n-C18:1) + H2O -> sn-Glycero-3-phosphoethanolamine + H+ + octadecenoate (n-C18:1) | cytosol | 3.1.1.5 | 742741.3.peg.1504 or 742741.3.peg.490 | -
Lysophospholipase L1 (2-acylglycerophosphoglycerol, n-C12:0) | 1-Acyl-sn-glycero-3-phosphoglycerol (n-C12:0) + H2O -> laurate + Glycerophosphoglycerol + H+ | cytosol | 3.1.1.5 | 742741.3.peg.1504 or 742741.3.peg.490 | -
Glycerophosphodiester phosphodiesterase (Glycerophosphoglycerol) | Glycerophosphoglycerol + H2O -> Glycerol 3-phosphate + Glycerol + H+ | cytosol | 3.1.4.46 | 742741.3.peg.2093 or 742741.3.peg.4520 or 742741.3.peg.718 | -
Lysophospholipase L1 (2-acylglycerophosphoglycerol, n-C14:0) | 1-Acyl-sn-glycero-3-phosphoglycerol (n-C14:0) + H2O -> Glycerophosphoglycerol + H+ + tetradecanoate (n-C14:0) | cytosol | 3.1.1.5 | 742741.3.peg.1504 or 742741.3.peg.490 | -
Lysophospholipase L1 (2-acylglycerophosphoglycerol, n-C14:1) | 1-Acyl-sn-glycero-3-phosphoglycerol (n-C14:1) + H2O -> Glycerophosphoglycerol + H+ + tetradecenoate (n-C14:1) | cytosol | 3.1.1.5 | 742741.3.peg.1504 or 742741.3.peg.490 | -
Lysophospholipase L1 (2-acylglycerophosphoglycerol, n-C16:0) | 1-Acyl-sn-glycero-3-phosphoglycerol (n-C16:0) + H2O -> Glycerophosphoglycerol + H+ + Hexadecanoate (n-C16:0) | cytosol | 3.1.1.5 | 742741.3.peg.1504 or 742741.3.peg.490 | -
Lysophospholipase L1 (2-acylglycerophosphoglycerol, n-C16:1) | 1-Acyl-sn-glycero-3-phosphoglycerol (n-C16:1) + H2O -> Glycerophosphoglycerol + H+ + Hexadecenoate (n-C16:1) | cytosol | 3.1.1.5 | 742741.3.peg.1504 or 742741.3.peg.490 | -
Lysophospholipase L1 (2-acylglycerophosphoglycerol, n-C18:0) | 1-Acyl-sn-glycero-3-phosphoglycerol (n-C18:0) + H2O -> Glycerophosphoglycerol + H+ + octadecanoate (n-C18:0) | cytosol | 3.1.1.5 | 742741.3.peg.1504 or 742741.3.peg.490 | -
Lysophospholipase L1 (2-acylglycerophosphoglycerol, n-C18:1) | 1-Acyl-sn-glycero-3-phosphoglycerol (n-C18:1) + H2O -> Glycerophosphoglycerol + H+ + octadecenoate (n-C18:1) | cytosol | 3.1.1.5 | 742741.3.peg.1504 or 742741.3.peg.490 | -
Lysophospholipase L2 (2-acylglycerophosphotidate, n-C12:0) | 2-dodecanoyl-sn-glycerol 3-phosphate + H2O -> laurate + Glycerol 3-phosphate + 2 H+ | cytosol | 3.1.1.5 | 742741.3.peg.1504 or 742741.3.peg.490 | -
Lysophospholipase L2 (2-acylglycerophosphotidate, n-C14:0) | 2-tetradecanoyl-sn-glycerol 3-phosphate + H2O -> Glycerol 3-phosphate + 2 H+ + tetradecanoate (n-C14:0) | cytosol | 3.1.1.5 | 742741.3.peg.1504 or 742741.3.peg.490 | -
Lysophospholipase L2 (2-acylglycerophosphotidate, n-C14:1) | 2-tetradec-7-enoyl-sn-glycerol 3-phosphate + H2O -> Glycerol 3-phosphate + 2 H+ + tetradecenoate (n-C14:1) | cytosol | 3.1.1.5 | 742741.3.peg.1504 or 742741.3.peg.490 | -
Lysophospholipase L2 (2-acylglycerophosphotidate, n-C16:0) | 2-hexadecanoyl-sn-glycerol 3-phosphate + H2O -> Glycerol 3-phosphate + 2 H+ + Hexadecanoate (n-C16:0) | cytosol | 3.1.1.5 | 742741.3.peg.1504 or 742741.3.peg.490 | -
Lysophospholipase L2 (2-acylglycerophosphotidate, n-C16:1) | 2-hexadec-9-enoyl-sn-glycerol 3-phosphate + H2O -> Glycerol 3-phosphate + 2 H+ + Hexadecenoate (n-C16:1) | cytosol | 3.1.1.5 | 742741.3.peg.1504 or 742741.3.peg.490 | -
Lysophospholipase L2 (2-acylglycerophosphotidate, n-C18:0) | 2-octadecanoyl-sn-glycerol 3-phosphate + H2O -> Glycerol 3-phosphate + 2 H+ + octadecanoate (n-C18:0) | cytosol | 3.1.1.5 | 742741.3.peg.1504 or 742741.3.peg.490 | -
Lysophospholipase L2 (2-acylglycerophosphotidate, n-C18:1) | 2-octadec-11-enoyl-sn-glycerol 3-phosphate + H2O -> Glycerol 3-phosphate + 2 H+ + octadecenoate (n-C18:1) | cytosol | 3.1.1.5 | 742741.3.peg.1504 or 742741.3.peg.490 | -
Lysophospholipase L2 (2-acylglycerophosphoethanolamine, n-C12:0) | 2-Acyl-sn-glycero-3-phosphoethanolamine (n-C12:0) + H2O -> laurate + sn-Glycero-3-phosphoethanolamine + H+ | cytosol | 3.1.1.5 | 742741.3.peg.1504 or 742741.3.peg.490 | -
Lysophospholipase L2 (2-acylglycerophosphoethanolamine, n-C14:0) | 2-Acyl-sn-glycero-3-phosphoethanolamine (n-C14:0) + H2O -> sn-Glycero-3-phosphoethanolamine + H+ + tetradecanoate (n-C14:0) | cytosol | 3.1.1.5 | 742741.3.peg.1504 or 742741.3.peg.490 | -
Lysophospholipase L2 (2-acylglycerophosphoethanolamine, n-C14:1) | 2-Acyl-sn-glycero-3-phosphoethanolamine (n-C14:1) + H2O -> sn-Glycero-3-phosphoethanolamine + H+ + tetradecenoate (n-C14:1) | cytosol | 3.1.1.5 | 742741.3.peg.1504 or 742741.3.peg.490 | -
Lysophospholipase L2 (2-acylglycerophosphoethanolamine, n-C16:0) | 2-Acyl-sn-glycero-3-phosphoethanolamine (n-C16:0) + H2O -> sn-Glycero-3-phosphoethanolamine + H+ + Hexadecanoate (n-C16:0) | cytosol | 3.1.1.5 | 742741.3.peg.1504 or 742741.3.peg.490 | -
Lysophospholipase L2 (2-acylglycerophosphoethanolamine, n-C16:1) | 2-Acyl-sn-glycero-3-phosphoethanolamine (n-C16:1) + H2O -> sn-Glycero-3-phosphoethanolamine + H+ + Hexadecenoate (n-C16:1) | cytosol | 3.1.1.5 | 742741.3.peg.1504 or 742741.3.peg.490 | -
Lysophospholipase L2 (2-acylglycerophosphoethanolamine, n-C18:0) | 2-Acyl-sn-glycero-3-phosphoethanolamine (n-C18:0) + H2O -> sn-Glycero-3-phosphoethanolamine + H+ + octadecanoate (n-C18:0) | cytosol | 3.1.1.5 | 742741.3.peg.1504 or 742741.3.peg.490 | -
Lysophospholipase L2 (2-acylglycerophosphoethanolamine, n-C18:1) | 2-Acyl-sn-glycero-3-phosphoethanolamine (n-C18:1) + H2O -> sn-Glycero-3-phosphoethanolamine + H+ + octadecenoate (n-C18:1) | cytosol | 3.1.1.5 | 742741.3.peg.1504 or 742741.3.peg.490 | -
Lysophospholipase L2 (2-acylglycerophosphoglycerol, n-C12:0) | 2-Acyl-sn-glycero-3-phosphoglycerol (n-C12:0) + H2O -> laurate + Glycerophosphoglycerol + H+ | cytosol | 3.1.1.5 | 742741.3.peg.1504 or 742741.3.peg.490 | -
Lysophospholipase L2 (2-acylglycerophosphoglycerol, n-C14:0) | 2-Acyl-sn-glycero-3-phosphoglycerol (n-C14:0) + H2O -> Glycerophosphoglycerol + H+ + tetradecanoate (n-C14:0) | cytosol | 3.1.1.5 | 742741.3.peg.1504 or 742741.3.peg.490 | -
Lysophospholipase L2 (2-acylglycerophosphoglycerol, n-C14:1) | 2-Acyl-sn-glycero-3-phosphoglycerol (n-C14:1) + H2O -> Glycerophosphoglycerol + H+ + tetradecenoate (n-C14:1) | cytosol | 3.1.1.5 | 742741.3.peg.1504 or 742741.3.peg.490 | -
Lysophospholipase L2 (2-acylglycerophosphoglycerol, n-C16:0) | 2-Acyl-sn-glycero-3-phosphoglycerol (n-C16:0) + H2O -> Glycerophosphoglycerol + H+ + Hexadecanoate (n-C16:0) | cytosol | 3.1.1.5 | 742741.3.peg.1504 or 742741.3.peg.490 | -
Lysophospholipase L2 (2-acylglycerophosphoglycerol, n-C16:1) | 2-Acyl-sn-glycero-3-phosphoglycerol (n-C16:1) + H2O -> Glycerophosphoglycerol + H+ + Hexadecenoate (n-C16:1) | cytosol | 3.1.1.5 | 742741.3.peg.1504 or 742741.3.peg.490 | -
Lysophospholipase L2 (2-acylglycerophosphoglycerol, n-C18:0) | 2-Acyl-sn-glycero-3-phosphoglycerol (n-C18:0) + H2O -> Glycerophosphoglycerol + H+ + octadecanoate (n-C18:0) | cytosol | 3.1.1.5 | 742741.3.peg.1504 or 742741.3.peg.490 | -
Lysophospholipase L2 (2-acylglycerophosphoglycerol, n-C18:1) | 2-Acyl-sn-glycero-3-phosphoglycerol (n-C18:1) + H2O -> Glycerophosphoglycerol + H+ + octadecenoate (n-C18:1) | cytosol | 3.1.1.5 | 742741.3.peg.1504 or 742741.3.peg.490 | -

Genes: 742741.3.peg.639, 742741.3.peg.4360, 742741.3.peg.757, 742741.3.peg.1162, 742741.3.peg.756, 742741.3.peg.1172, 742741.3.peg.154, 742741.3.peg.900, 742741.3.peg.1081, 742741.3.peg.1185, 742741.3.peg.2507, 742741.3.peg.1080, 742741.3.peg.2533, 742741.3.peg.4514, 742741.3.peg.2093, 742741.3.peg.4520, 742741.3.peg.718, 742741.3.peg.1504, 742741.3.peg.490, 742741.3.peg.1097